# Cardiolipin Biosynthesis CL(10:0/15:1(9Z)/16:1(9Z)/23:1(11Z)) (PW005082)

Organism: Saccharomyces cerevisiae S288C
Source: YMDB

## Proteins
Probable 1-acyl-sn-glycerol-3-phosphate acyltransferase (SLC1, YDL052C, P33333); Glycerol-3-phosphate O-acyltransferase 1 (GPT1, YBL011W, P32784); Glycerol-3-phosphate O-acyltransferase 2 (GPT2, YKR067W, P36148); Lysophospholipid acyltransferase (ALE1, YOR175C, Q08548); CDP-diacylglycerol--glycerol-3-phosphate 3-phosphatidyltransferase (PGS1, YCL004W, P25578); Phosphatidate cytidylyltransferase (CDS1, YBR029C, P38221); Cardiolipin synthase (CRD1, YDL142C, Q07560); Lipase 5 (TGL5, YOR081C, Q12043); Lipase 4 (TGL4, YKR089C, P36165); Phosphatidylglycerophosphatase GEP4, mitochondrial (GEP4, YHR100C, P38812); Taz1p (N1NWI7); Cld1p (N1P9W4); Mitochondrial distribution and morphology protein 35 (MDM35, YKL053C-A, O60200); Mitochondrial distribution and morphology protein 10 (MDM10, YAL010C, P18409); Maintenance of mitochondrial morphology protein 1 (MMM1, YLL006W, P41800); Mitochondrial distribution and morphology protein 34 (MDM34, YGL219C, P53083); Phosphatidate cytidylyltransferase, mitochondrial (TAM41, YGR046W, P53230); Protein UPS1, mitochondrial (UPS1, YLR193C, Q05776); Lysophosphatidic acid:oleoyl-CoA acyltransferase 1 (LOA1, YPR139C, Q06508); Mitochondrial distribution and morphology protein 12 (MDM12, YOL009C, Q92328)

## Metabolites
Coenzyme A; Glycerol 3-phosphate; Pyrophosphate; LPA(16:0/0:0); Cytidine triphosphate; Palmityl-CoA; Dihydroxyacetone phosphate; Cytidine monophosphate; NADPH; NADP; hexadec-2-enoyl-CoA; palmitoyl-CoA; hydron; water; phosphate; PA(16:0/16:1(9Z)); CL(10:0/15:1(9Z)/16:1(9Z)/23:1(11Z)); 1-MLCL(0:0/16:0/16:0/16:0); 2-MLCL(16:0/16:0/16:0/0:0); CDP-DG(10:0/15:1(9Z)); CDP-DG(16:1(9Z)/23:1(11Z)); PA(10:0/15:1(9Z)); PGP(16:0/16:0); PG(16:0/16:0); Glycerone phosphate

## Reactions of these enzymes among the pathway's metabolites
1. PA(10:0/15:1(9Z)) + Hydrogen Ion + Cytidine triphosphate => Pyrophosphate + CDP-DG(10:0/15:1(9Z)); enzyme: Phosphatidate cytidylyltransferase (CDS1), Phosphatidate cytidylyltransferase, mitochondrial (TAM41)
2. CDP-DG(10:0/15:1(9Z)) + Glycerol 3-phosphate => PGP(16:0/16:0) + Hydrogen Ion + Cytidine monophosphate; enzyme: CDP-diacylglycerol--glycerol-3-phosphate 3-phosphatidyltransferase (PGS1)
3. PGP(16:0/16:0) + water => phosphate + PG(16:0/16:0); enzyme: Phosphatidylglycerophosphatase GEP4, mitochondrial (GEP4)
4. PG(16:0/16:0) + CDP-DG(16:1(9Z)/23:1(11Z)) => Cytidine monophosphate + Hydrogen Ion + CL(10:0/15:1(9Z)/16:1(9Z)/23:1(11Z)); enzyme: Cardiolipin synthase (CRD1)
5. CL(10:0/15:1(9Z)/16:1(9Z)/23:1(11Z)) => 1-MLCL(0:0/16:0/16:0/16:0); enzyme: Cld1p (N1P9W4)
6. 2-MLCL(16:0/16:0/16:0/0:0) => CL(10:0/15:1(9Z)/16:1(9Z)/23:1(11Z)); enzyme: Taz1p (N1NWI7)